Primary amine metabolism in Escherichia coli KTE64
Subsystem of AGORA2 Escherichia coli KTE64, a genome-scale metabolic model of Escherichia coli KTE64, version 2.01. It holds 3 reactions and 4 genes.

1. Octopamine hydro-lyase (deaminating)
   p-Hydroxyphenylethanolamine ⇌ (4-hydroxyphenyl)acetaldehyde + Ammonium  (cytosol)
   Genes: A1U1_RS12880 or WP_000174592.1

2. NADH:trimethylamine-N-oxide oxidoreductase, irreversible
   FAD + H2O + trimethylamine → FADH2 + H+ + Trimethylamine N-oxide  (cytosol)
   Genes: A1U1_RS19910 or A1U1_RS15220

3. NADH:trimethylamine-N-oxide oxidorductase, irreversible
   2 H+ + NADH + Trimethylamine N-oxide → H2O + NAD+ + trimethylamine  (cytosol)
   Genes: A1U1_RS15220 or A1U1_RS19910